# Sulfur cycle - Pyrobaculum aerophilum
KEGG pathway pai01320
Organism: Pyrobaculum aerophilum (Prokaryotes > Archaea > Thermoproteota > Pyrobaculum)
The steps and any description are KEGG's general ones. This genome's genes are matched to them by orthology.
Class: Pathway map

Sulfur is one of the six most common chemical elements CHNOPS that constitute living organisms. This map shows a biogeochemical cycle of sulfur compounds and how different microorganisms are responsible for chemical transformations under different environments including atmospheric, hydrospheric and lithospheric environments. Details of chemical reactions and responsible enzymes are shown in map00920 for Sulfur metabolism. Here chemical transformations are represented by KEGG modules, including sulfur reduction from elemental sulfur to hydrogen sulfide by sulfur-reducing bacteria and archaea, sulfide oxidation from hydrogen sulfide to elemental sulfur by sulfur-oxidizing phototrophs, sulfur oxidataion from thiosulfate to sulfate by sulfur-oxidizing chemotrophs, dissimilatory sulfate reduction by sulfate-reducing bacteria and archaea, and assimilatory sulfate reduction by both prokaryotes and eukaryotes excluding animals.

Dissimilatory sulfate reduction, sulfate => H2S (module M00596, partly present):
1. Sulfate => Adenylyl sulfate. ATP + Sulfate <=> Diphosphate + Adenylyl sulfate (R00529, EC 2.7.7.4). Catalysed by sulfate adenylyltransferase: PAE2609.
2. Adenylyl sulfate => Sulfite. AMP + Sulfite + FAD <=> Adenylyl sulfate + FADH2 (R08553, EC 1.8.99.2). Catalysed by adenylylsulfate reductase, subunit A: PAE2563, PAE2564; adenylylsulfate reductase, subunit B: PAE2561, PAE2562.
3. Sulfite => Protein-trisulfide. Protein-trisulfide + NAD+ + 3 H2O <=> Protein dithiol + Sulfite + NADH + H+ (R00861, EC 1.8.1.22). Catalysed by dissimilatory sulfite reductase alpha subunit: PAE2572, PAE2596; dissimilatory sulfite reductase beta subunit: PAE2571, PAE2597.
4. Protein-trisulfide => Hydrogen sulfide. Hydrogen sulfide + Protein dithiol + 2 p-Benzoquinone <=> Protein-trisulfide + 2 Hydroquinone (R13227, EC 1.8.5.10). Catalysed by [DsrC]-trisulfide reductase subunit M: PAE2614; [DsrC]-trisulfide reductase subunit K: PAE1331.

Further reactions:
- 3'-Phosphoadenylyl sulfate => Sulfite. Thioredoxin + 3'-Phosphoadenylyl sulfate <=> Thioredoxin disulfide + Sulfite + Adenosine 3',5'-bisphosphate (R02021, EC 1.8.4.8). Catalysed by phosphoadenosine phosphosulfate reductase: PAE1989, PAE2575.
- Links Hydrogen sulfide and Sulfur. Hydrogen sulfide + NAD+ <=> Sulfur + NADH + H+ (R10419, EC 1.8.1.18). Catalysed by CoA-dependent NAD(P)H sulfur oxidoreductase: PAE2371.
- Links Hydrogen sulfide and Sulfur. Hydrogen sulfide + NADP+ <=> Sulfur + NADPH + H+ (R10438, EC 1.8.1.18). Catalysed by CoA-dependent NAD(P)H sulfur oxidoreductase: PAE2371.

Modules complete in this genome:
- Sulfur reduction, sulfur => sulfide (M00986)
